BY (cumbof/muODE): beta-1,4-D-mannosyl-N-acetyl-D-glucosamine degradation
Organism: an organism or community that the file does not name
3 reactions and 1 gene.

reaction | equation | compartment | EC | gene rule | PMID
rxn00559_c0: D-mannose-6-phosphate aldose-ketose-isomerase | D-mannose-6-phosphate <-> D-fructose-6-phosphate | cytosol | 5.3.1.8 | - | -
rxn01329_c0: D-Mannose 6-phosphate 1,6-phosphomutase | D-mannose-6-phosphate <-> D-Mannose1-phosphate | cytosol | 5.4.2.8 | CM170637_1_3411 | -
rxn15270_c0: D-mannose-6-phosphate aldose-ketose-isomerase | D-mannose-6-phosphate <-> 6-O-phosphonato-beta-D-fructofuranose | cytosol | 5.3.1.8 | - | -